Carbon fixation pathways in prokaryotes in Mycobacterium canettii CIPT 140070008
Subsystem of Path2Models BMID000000142729, a genome-scale metabolic model of Mycobacterium canettii CIPT 140070008. It holds 29 reactions and 85 genes.
The model assigns no subsystems; reactions are grouped by the KEGG pathway of their KEGG reaction, so a group may be only a fragment of its pathway. Arrows are two-way because the pipeline did not curate directions.

reaction | equation | compartment | EC | gene rule | PMID
Succinate:CoA ligase (ADP-forming) | ADP + phosphate + succinyl-CoA(5-) ⇌ CoA + succinate(2-) + ATP | intracellular | 6.2.1.4, 6.2.1.5 | BN43_20428 or BN43_20429 | -
Succinate:(acceptor) oxidoreductase | H(+) + succinate(2-) + FAD ⇌ H(+) + FADH2 + fumarate(2-) | intracellular | 1.3.5.1, 1.3.99.1 | BN43_10279 or BN43_10280 or BN43_30679 or BN43_30680 or BN43_30681 or BN43_30682 or BN43_60335 or BN43_60336 or BN43_60337 or BN43_60338 | -
(S)-malate hydro-lyase (fumarate-forming) | H2O + fumarate(2-) ⇌ (S)-malate | intracellular | 4.2.1.2 | BN43_30154 | -
(S)-malate:NAD+ oxidoreductase | H(+) + NADH(2-) + oxaloacetate ⇌ NAD(+) + (S)-malate | intracellular | 1.1.1.299, 1.1.1.37, 1.1.1.38 | BN43_30314 | -
succinyl-CoA:malate CoA-transferase | succinyl-CoA(5-) + (S)-malate ⇌ (S)-malyl-CoA + succinate(2-) | intracellular | 2.8.3.- | BN43_20428 or BN43_20429 | -
(S)-3-Hydroxybutanoyl-CoA:NAD+ oxidoreductase | H(+) + NADH(2-) + acetoacetyl-CoA(4-) ⇌ (S)-3-hydroxybutanoyl-CoA(4-) + NAD(+) | intracellular | 1.1.1.157, 1.1.1.211, 1.1.1.35 | BN43_20311 or BN43_10507 or BN43_30839 | -
(S)-3-Hydroxybutanoyl-CoA hydro-lyase | H2O + crotonoyl-CoA(4-) ⇌ (S)-3-hydroxybutanoyl-CoA(4-) | intracellular | 4.2.1.-, 4.2.1.116, 4.2.1.17, 4.2.1.55 | BN43_10250 or BN43_10494 or BN43_20054 or BN43_20101 or BN43_20103 or BN43_20311 or BN43_20365 or BN43_20451 or BN43_30123 or BN43_30124 or BN43_30204 or BN43_30205 or BN43_30584 or BN43_31086 or BN43_40149 or BN43_40351 or BN43_40521 or BN43_60020 or BN43_70030 or BN43_90009 or BN43_90048 or BN43_90285 | -
isocitrate hydro-lyase (cis-aconitate-forming) | H2O + cis-aconitate(3-) ⇌ isocitrate(3-) | intracellular | 4.2.1.3 | BN43_30588 | -
Isocitrate:NADP+ oxidoreductase (decarboxylating) | CO(2) + 2-oxoglutarate + NADPH ⇌ NADP(+) + isocitrate(3-) | intracellular | 1.1.1.42 | BN43_10079 or BN43_60362 | -
3-oxopropanoate:NADP+ oxidoreductase (CoA-malonylating) | H(+) + malonyl-CoA(5-) + NADPH ⇌ CoA + 3-oxopropanoate + NADP(+) | intracellular | 1.2.1.-, 1.2.1.18, 1.2.1.75 | BN43_20187 | -
5,10-methylenetetrahydrofolate:NADP+ oxidoreductase | (6R)-5,10-methylenetetrahydrofolate + NADP(+) ⇌ (6R)-5,10-methenyltetrahydrofolate + NADPH | intracellular | 1.5.1.5 | BN43_70011 | -
5,10-Methenyltetrahydrofolate 5-hydrolase (decyclizing) | H2O + (6R)-5,10-methenyltetrahydrofolate ⇌ H(+) + 10-formyltetrahydrofolate(2-) | intracellular | 3.5.4.9, 6.3.4.3 | BN43_70011 | -
Formate:tetrahydrofolate ligase (ADP-forming) | ATP + formate + (6S)-5,6,7,8-tetrahydrofolate ⇌ 10-formyltetrahydrofolate(2-) + ADP + phosphate | intracellular | 3.5.4.9, 6.3.4.3 | BN43_10422 or BN43_20434 or BN43_20435 | -
citrate hydro-lyase (cis-aconitate-forming) | H2O + cis-aconitate(3-) ⇌ citrate | intracellular | 4.2.1.3, 4.2.1.4 | BN43_30588 | -
acetyl-CoA:oxaloacetate C-acetyltransferase [(pro-S)-carboxymethyl-forming, ADP-phosphorylating] | CoA + citrate + ATP ⇌ acetyl-CoA(4-) + oxaloacetate + ADP + phosphate | intracellular | 2.3.3.8, 4.1.3.6 | BN43_20346 or BN43_20354 or BN43_30193 or BN43_40164 or BN43_60067 | -
Acetate:CoA ligase (AMP-forming) | diphosphate(3-) + AMP + acetyl-CoA(4-) ⇌ CoA + acetate + ATP | intracellular | 6.2.1.1 | BN43_90172 | -
ATP:acetate phosphotransferase | acetyl phosphate(2-) + ADP ⇌ acetate + ATP | intracellular | 2.7.2.1, 2.7.2.15 | BN43_10442 | -
Acetyl-CoA:acetyl-CoA C-acetyltransferase | CoA + acetoacetyl-CoA(4-) ⇌ 2 acetyl-CoA(4-) | intracellular | 2.3.1.16, 2.3.1.9 | BN43_10275 or BN43_20310 or BN43_20381 or BN43_30127 or BN43_30420 or BN43_31008 or BN43_90016 or BN43_90044 or BN43_90054 | -
acetyl-CoA:phosphate acetyltransferase | CoA + acetyl phosphate(2-) ⇌ acetyl-CoA(4-) + phosphate | intracellular | 2.3.1.8 | BN43_10441 | -
Acetyl-CoA:carbon-dioxide ligase (ADP-forming) | H(+) + malonyl-CoA(5-) + ADP + phosphate ⇌ acetyl-CoA(4-) + ATP + bicarbonate | intracellular | 6.4.1.2 | BN43_20364 or BN43_40167 or BN43_60300 | -
Pyruvate:carbon-dioxide ligase (ADP-forming) | pyruvate + ATP + bicarbonate ⇌ H(+) + oxaloacetate + ADP + phosphate | intracellular | 6.4.1.1 | BN43_40676 | -
phosphate:oxaloacetate carboxy-lyase (adding phosphate;phosphoenolpyruvate-forming) | H(+) + oxaloacetate + phosphate ⇌ CO(2) + H2O + phosphoenolpyruvate | intracellular | 4.1.1.31 | BN43_10239 | -
2-oxoglutarate:ferredoxin oxidoreductase (decarboxylating) | 2 H(+) + CO(2) + 2 reduced ferredoxin + succinyl-CoA(5-) ⇌ CoA + 2 oxidized ferredoxin + 2-oxoglutarate | intracellular | 1.2.7.3 | BN43_40115 or BN43_40116 or BN43_10501 or BN43_20233 or BN43_31450 or BN43_60319 | -
pyruvate:ferredoxin 2-oxidoreductase (CoA-acetylating) | H(+) + CO(2) + reduced ferredoxin + acetyl-CoA(4-) ⇌ CoA + oxidized ferredoxin + pyruvate | intracellular | 1.2.7.-, 1.2.7.1 | BN43_10501 or BN43_20233 or BN43_20294 or BN43_31484 or BN43_40161 or BN43_40162 or BN43_40163 or BN43_60319 | -
ATP:pyruvate,phosphate phosphotransferase | pyruvate + ATP + phosphate ⇌ H(+) + diphosphate(3-) + AMP + phosphoenolpyruvate | intracellular | 2.7.9.1 | BN43_30188 | -
ATP:pyruvate,water phosphotransferase | H2O + pyruvate + ATP ⇌ 2 H(+) + AMP + phosphoenolpyruvate + phosphate | intracellular | 2.7.9.2 | BN43_30733 | -
Propanoyl-CoA:carbon-dioxide ligase (ADP-forming) | H(+) + (S)-methylmalonyl-CoA(5-) + ADP + phosphate ⇌ ATP + bicarbonate + propionyl-CoA(4-) | intracellular | 6.4.1.3 | BN43_20453 or BN43_60295 | -
(R)-Methylmalonyl-CoA CoA-carbonylmutase | succinyl-CoA(5-) ⇌ (R)-methylmalonyl-CoA(5-) | intracellular | 5.4.99.2 | BN43_30607 or BN43_30608 | -
3-Hydroxypropionyl-CoA hydro-lyase | H2O + acryloyl-CoA(4-) ⇌ 3-hydroxypropanoyl-CoA(4-) | intracellular | 4.2.1.116, 4.2.1.17 | BN43_10250 or BN43_10494 or BN43_20054 or BN43_20101 or BN43_20103 or BN43_20311 or BN43_20365 or BN43_20451 or BN43_30123 or BN43_30124 or BN43_30204 or BN43_30205 or BN43_30584 or BN43_31086 or BN43_40149 or BN43_40351 or BN43_40521 or BN43_60020 or BN43_70030 or BN43_90009 or BN43_90048 or BN43_90285 | -